Transport, extracellular in Streptococcus agalactiae LMG 15091 (part 3 of 3)
Subsystem of AGORA2 Streptococcus agalactiae LMG 15091, a genome-scale metabolic model of Streptococcus agalactiae LMG 15091, version 2.01. It holds 459 reactions and 125 genes.

- Ammonium [extracellular space] <-> Ammonium [cytosol]. Transport of Ammonium ion (EC 3.2.1.18), no gene assigned.
- H+ [extracellular space] + Nisoldipine (M5) Glucuronide [extracellular space] -> H+ [cytosol] + Nisoldipine (M5) Glucuronide [cytosol]. Glucuronate transport in via proton symport Nisoldipine (M5) Glucuronide, no gene assigned.
- Nisoldipine (M5) [cytosol] -> Nisoldipine (M5) [extracellular space]. beta-glucuronidase reaction product export Nisoldipine (M5), no gene assigned.
- H+ [extracellular space] + Norverapamil Glucuronide [extracellular space] -> H+ [cytosol] + Norverapamil Glucuronide [cytosol]. Glucuronate transport in via proton symport Norverapamil Glucuronide, no gene assigned.
- Norverapamil [cytosol] -> Norverapamil [extracellular space]. beta-glucuronidase reaction product export Norverapamil, no gene assigned.
- N-Hydroxylated Phenacetin Glucuronide [extracellular space] + H+ [extracellular space] -> N-Hydroxylated Phenacetin Glucuronide [cytosol] + H+ [cytosol]. Glucuronate transport in via proton symport N-Hydroxylated Phenacetin Glucuronide, no gene assigned.
- N-Hydroxylated Phenacetin [cytosol] -> N-Hydroxylated Phenacetin [extracellular space]. beta-glucuronidase reaction product export N-Hydroxylated Phenacetin, no gene assigned.
- O2 [extracellular space] -> O2 [cytosol]. O2 transport in via diffusion, no gene assigned.
- H+ [extracellular space] + octadecanoate (n-C18:0) [extracellular space] -> H+ [cytosol] + octadecanoate (n-C18:0) [cytosol]. Octadecanoate transport via proton symport, no gene assigned.
- H+ [extracellular space] + O-Desmethylepigalantamine Glucuronide [extracellular space] -> H+ [cytosol] + O-Desmethylepigalantamine Glucuronide [cytosol]. Glucuronate transport in via proton symport O-Desmethylepigalantamine Glucuronide, no gene assigned.
- O-Desmethylepigalantamine [cytosol] -> O-Desmethylepigalantamine [extracellular space]. beta-glucuronidase reaction product export O-Desmethylepigalantamine, no gene assigned.
- H+ [extracellular space] + O-Desmethylgalantamine Glucuronide [extracellular space] -> H+ [cytosol] + O-Desmethylgalantamine Glucuronide [cytosol]. Glucuronate transport in via proton symport O-Desmethylgalantamine Glucuronide, no gene assigned.
- O-Desmethylgalantamine [cytosol] -> O-Desmethylgalantamine [extracellular space]. beta-glucuronidase reaction product export O-Desmethylgalantamine, no gene assigned.
- H+ [extracellular space] + Etravarine Monohydroxylated Glucuronide (M7) [extracellular space] -> H+ [cytosol] + Etravarine Monohydroxylated Glucuronide (M7) [cytosol]. Glucuronate transport in via proton symport Etravarine Monohydroxylated Glucuronide (M7), no gene assigned.
- Etravarine Monohydroxylated (M1, M2, M3) [cytosol] -> Etravarine Monohydroxylated (M1, M2, M3) [extracellular space]. beta-glucuronidase reaction product export Etravarine Monohydroxylated (M1  M2  M3), no gene assigned.
- H+ [extracellular space] + Phenobarbital O-Glucuronide [extracellular space] -> H+ [cytosol] + Phenobarbital O-Glucuronide [cytosol]. Glucuronate transport in via proton symport Phenobarbital O-Glucuronide, no gene assigned.
- P-Hydroxyphenobarbital [cytosol] -> P-Hydroxyphenobarbital [extracellular space]. beta-glucuronidase reaction product export P-Hydroxyphenobarbital, no gene assigned.
- H+ [extracellular space] + L-phenylalanine [extracellular space] <-> H+ [cytosol] + L-phenylalanine [cytosol]. L-phenylalanine reversible transport via proton symport, no gene assigned.
- H+ [extracellular space] + 3-(3-Hydroxyphenyl)Propionate Glucuronide [extracellular space] -> H+ [cytosol] + 3-(3-Hydroxyphenyl)Propionate Glucuronide [cytosol]. Glucuronate transport in via proton symport 3-(3-Hydroxyphenyl)Propionate Glucuronide, no gene assigned.
- p-hydroxyphenylpropionic acid [cytosol] -> p-hydroxyphenylpropionic acid [extracellular space]. beta-glucuronidase reaction product export 3-(3-hydroxyphenyl)propionate, no gene assigned.
- H+ [extracellular space] + Phenacetin Glucuronide [extracellular space] -> H+ [cytosol] + Phenacetin Glucuronide [cytosol]. Glucuronate transport in via proton symport Phenacetin Glucuronide, no gene assigned.
- ATP [cytosol] + H2O [cytosol] + phosphate [extracellular space] -> ADP [cytosol] + H+ [cytosol] + 2 phosphate [cytosol]. phosphate transport via ABC system (EC 3.6.3.27), encoded by (SAG0087_RS111965 or SAG0087_RS115235) and (SAG0087_RS115250 or SAG0087_RS111980 or SAG0087_RS111985) and (SAG0087_RS115245 or SAG0087_RS111975) and (SAG0087_RS115240 or SAG0087_RS111970).
- ATP [cytosol] + H2O [cytosol] + (R)-Pantothenate [extracellular space] -> ADP [cytosol] + H+ [cytosol] + phosphate [cytosol] + (R)-Pantothenate [cytosol]. Pantothenate transport via ECF transporter, no gene assigned.
- H+ [extracellular space] + Probenecid Acyl Beta-D-Glucuronide [extracellular space] -> H+ [cytosol] + Probenecid Acyl Beta-D-Glucuronide [cytosol]. Glucuronate transport in via proton symport Probenecid Acyl Beta-D-Glucuronide, no gene assigned.
- Probenecid [cytosol] -> Probenecid [extracellular space]. beta-glucuronidase reaction product export Probenecid, no gene assigned.
- H+ [extracellular space] + Prontosil Glucuronide [extracellular space] -> H+ [cytosol] + Prontosil Glucuronide [cytosol]. Glucuronate transport in via proton symport Prontosil Glucuronide, no gene assigned.
- Prontosil [cytosol] -> Prontosil [extracellular space]. beta-glucuronidase reaction product export Prontosil, no gene assigned.
- H+ [extracellular space] + Propranolol Glucuronide [extracellular space] -> H+ [cytosol] + Propranolol Glucuronide [cytosol]. Glucuronate transport in via proton symport Propranolol Glucuronide, no gene assigned.
- Propranolol [cytosol] -> Propranolol [extracellular space]. beta-glucuronidase reaction product export Propranolol, no gene assigned.
- ATP [cytosol] + H2O [cytosol] + L-proline [extracellular space] -> ADP [cytosol] + H+ [cytosol] + phosphate [cytosol] + L-proline [cytosol]. L-proline transport via ABC system, encoded by SAG0087_RS118610 or SAG0087_RS0110870.
- H+ [extracellular space] + Paroxetine Mii Glucuronide [extracellular space] -> H+ [cytosol] + Paroxetine Mii Glucuronide [cytosol]. Glucuronate transport in via proton symport Paroxetine Mii Glucuronide, no gene assigned.
- Paroxetine Mii [cytosol] -> Paroxetine Mii [extracellular space]. beta-glucuronidase reaction product export Paroxetine Mii, no gene assigned.
- H+ [extracellular space] + Paroxetine Mi Glucuronide [extracellular space] -> H+ [cytosol] + Paroxetine Mi Glucuronide [cytosol]. Glucuronate transport in via proton symport Paroxetine Mi Glucuronide, no gene assigned.
- Paroxetine Mi [cytosol] -> Paroxetine Mi [extracellular space]. beta-glucuronidase reaction product export Paroxetine Mi, no gene assigned.
- ATP [cytosol] + H2O [cytosol] + Putrescine [extracellular space] -> ADP [cytosol] + H+ [cytosol] + phosphate [cytosol] + Putrescine [cytosol]. Putrescine-ABC transport (EC 3.6.3.31), encoded by unknown genes and SAG0087_RS111500 and SAG0087_RS111490 and unknown gene and SAG0087_RS111495 and SAG0087_RS111485.
- H+ [extracellular space] + pitavastatin-glucuronide [extracellular space] -> H+ [cytosol] + pitavastatin-glucuronide [cytosol]. Glucuronate transport in via proton symport pitavastatin-glucuronide, no gene assigned.
- pitavastatin [cytosol] -> pitavastatin [extracellular space]. beta-glucuronidase reaction product export pitavastatin, no gene assigned.
- H+ [extracellular space] + pravastatin glucuronide [extracellular space] -> H+ [cytosol] + pravastatin glucuronide [cytosol]. Glucuronate transport in via proton symport pravastatin glucuronide, no gene assigned.
- pravastatin [cytosol] -> pravastatin [extracellular space]. beta-glucuronidase reaction product export pravastatin, no gene assigned.
- H+ [extracellular space] + Lactam N-Glucuronide Of R406 [extracellular space] -> H+ [cytosol] + Lactam N-Glucuronide Of R406 [cytosol]. Glucuronate transport in via proton symport Lactam N-Glucuronide Of R406, no gene assigned.
- R406 [cytosol] -> R406 [extracellular space]. beta-glucuronidase reaction product export R406, no gene assigned.
- H+ [extracellular space] + Glucuronide R529 [extracellular space] -> H+ [cytosol] + Glucuronide R529 [cytosol]. Glucuronate transport in via proton symport Glucuronide R529, no gene assigned.
- R529 [cytosol] -> R529 [extracellular space]. beta-glucuronidase reaction product export R529, no gene assigned.
- Regorafenib [cytosol] -> Regorafenib [extracellular space]. beta-glucuronidase reaction product export regorafenib, no gene assigned.
- H+ [extracellular space] + Repaglinide Acyl-Beta-D-Glucuronide [extracellular space] -> H+ [cytosol] + Repaglinide Acyl-Beta-D-Glucuronide [cytosol]. Glucuronate transport in via proton symport Repaglinide Acyl-Beta-D-Glucuronide, no gene assigned.
- Repaglinide [cytosol] -> Repaglinide [extracellular space]. beta-glucuronidase reaction product export Repaglinide, no gene assigned.
- H+ [extracellular space] + Riboflavin [extracellular space] <-> H+ [cytosol] + Riboflavin [cytosol]. riboflavin transport in via proton symport reversible, encoded by SAG0087_RS112370.
- H+ [extracellular space] + SKF 104557 Carbamyl Glucuronide [extracellular space] -> H+ [cytosol] + SKF 104557 Carbamyl Glucuronide [cytosol]. Glucuronate transport in via proton symport SKF 104557 Carbamyl Glucuronide, no gene assigned.
- SKF 104557 (N-Despropyl Ropinirole) [cytosol] -> SKF 104557 (N-Despropyl Ropinirole) [extracellular space]. beta-glucuronidase reaction product export SKF 104557  (N-Despropyl Ropinirole), no gene assigned.
- H+ [extracellular space] + SKF 96990 Glucuronide [extracellular space] -> H+ [cytosol] + SKF 96990 Glucuronide [cytosol]. Glucuronate transport in via proton symport SKF 96990 Glucuronide, no gene assigned.
- SKF 96990 [cytosol] -> SKF 96990 [extracellular space]. beta-glucuronidase reaction product export SKF 96990, no gene assigned.
- H+ [extracellular space] + SKF 89124 Glucuronide [extracellular space] -> H+ [cytosol] + SKF 89124 Glucuronide [cytosol]. Glucuronate transport in via proton symport SKF 89124 Glucuronide, no gene assigned.
- Hydroxy Ropinirole [cytosol] -> Hydroxy Ropinirole [extracellular space]. beta-glucuronidase reaction product export Hydroxy Ropinirole, no gene assigned.
- H+ [extracellular space] + rosuvastatin-glucuronide [extracellular space] -> H+ [cytosol] + rosuvastatin-glucuronide [cytosol]. Glucuronate transport in via proton symport rosuvastatin-glucuronide, no gene assigned.
- rosuvastatin [cytosol] -> rosuvastatin [extracellular space]. beta-glucuronidase reaction product export rosuvastatin, no gene assigned.
- R-6-Hydroxywarfarin Glucuronate [extracellular space] + H+ [extracellular space] -> R-6-Hydroxywarfarin Glucuronate [cytosol] + H+ [cytosol]. Glucuronate transport in via proton symport R-6-Hydroxywarfarin Glucuronate, no gene assigned.
- R-6-Hydroxywarfarin [cytosol] -> R-6-Hydroxywarfarin [extracellular space]. beta-glucuronidase reaction product export R-6-Hydroxywarfarin, no gene assigned.
- R-7-Hydroxy Warfarin Glucuronate [extracellular space] + H+ [extracellular space] -> R-7-Hydroxy Warfarin Glucuronate [cytosol] + H+ [cytosol]. Glucuronate transport in via proton symport R-7-Hydroxy Warfarin Glucuronate, no gene assigned.
- R-7-Hydroxywarfarin [cytosol] -> R-7-Hydroxywarfarin [extracellular space]. beta-glucuronidase reaction product export R-7-Hydroxywarfarin, no gene assigned.
- R-8-Hydroxywarfarin Glucuronate [extracellular space] + H+ [extracellular space] -> R-8-Hydroxywarfarin Glucuronate [cytosol] + H+ [cytosol]. Glucuronate transport in via proton symport R-8-Hydroxywarfarin Glucuronate, no gene assigned.
- R-8-Hydroxywarfarin [cytosol] -> R-8-Hydroxywarfarin [extracellular space]. beta-glucuronidase reaction product export R-8-Hydroxywarfarin, no gene assigned.
- Phosphoenolpyruvate [cytosol] + Salicin [extracellular space] -> Pyruvate [cytosol] + Salicin 6-phosphate [cytosol]. salicin transport via PEP:Pyr PTS, encoded by SAG0087_RS117535 and SAG0087_RS117535 and unknown gene and SAG0087_RS117535 and SAG0087_RS117380.
- Phosphoenolpyruvate [cytosol] + D-glucitol [extracellular space] -> Pyruvate [cytosol] + D-Sorbitol 6-phosphate [cytosol]. D sorbitol transport via PEPPyr PTS, encoded by unknown genes and SAG0087_RS117380 and unknown gene.
- Sb-611855 (Intermediate Of M3) [cytosol] -> Sb-611855 (Intermediate Of M3) [extracellular space]. beta-glucuronidase reaction product export Sb-611855 (Intermediate Of M3), no gene assigned.
- Sb_Y (Intermediate Of M4) [cytosol] -> Sb_Y (Intermediate Of M4) [extracellular space]. beta-glucuronidase reaction product export Sb_Y (Intermediate Of M4), no gene assigned.
- H+ [extracellular space] + SCH 488128 [extracellular space] -> H+ [cytosol] + SCH 488128 [cytosol]. Glucuronate transport in via proton symport SCH 488128, no gene assigned.
- H+ [extracellular space] + SCH 57871 Glucuronide [extracellular space] -> H+ [cytosol] + SCH 57871 Glucuronide [cytosol]. Glucuronate transport in via proton symport SCH 57871 Glucuronide, no gene assigned.
- SCH 57871 [cytosol] -> SCH 57871 [extracellular space]. beta-glucuronidase reaction product export SCH 57871, no gene assigned.
- H+ [extracellular space] + L-serine [extracellular space] <-> H+ [cytosol] + L-serine [cytosol]. L-serine reversible transport via proton symport, no gene assigned.
- H+ [extracellular space] + Nw 1689 Acyl Glucuronide [extracellular space] -> H+ [cytosol] + Nw 1689 Acyl Glucuronide [cytosol]. Glucuronate transport in via proton symport Nw 1689 Acyl Glucuronide, no gene assigned.
- Nw 1689 (N-Dealkylated Safinamide) [cytosol] -> Nw 1689 (N-Dealkylated Safinamide) [extracellular space]. beta-glucuronidase reaction product export Nw 1689 (N-Dealkylated Safinamide), no gene assigned.
- H+ [extracellular space] + Sulfathiazole Glucuronide [extracellular space] -> H+ [cytosol] + Sulfathiazole Glucuronide [cytosol]. Glucuronate transport in via proton symport Sulfathiazole Glucuronide, no gene assigned.
- Sulfathiazole [cytosol] -> Sulfathiazole [extracellular space]. beta-glucuronidase reaction product export Sulfathiazole, no gene assigned.
- H+ [extracellular space] + simvastatin-acyl-glucuronide [extracellular space] -> H+ [cytosol] + simvastatin-acyl-glucuronide [cytosol]. Glucuronate transport in via proton symport simvastatin-acyl-glucuronide, no gene assigned.
- H+ [extracellular space] + 2-Sulfamoylacetylphenol Glucuronide [extracellular space] -> H+ [cytosol] + 2-Sulfamoylacetylphenol Glucuronide [cytosol]. Glucuronate transport in via proton symport 2-Sulfamoylacetylphenol Glucuronide, no gene assigned.
- 2-Sulfamoylacetylphenol [cytosol] -> 2-Sulfamoylacetylphenol [extracellular space]. beta-glucuronidase reaction product export 2-Sulfamoylacetylphenol, no gene assigned.
- simvastatin dihydroxy acid form [cytosol] -> simvastatin dihydroxy acid form [extracellular space]. beta-glucuronidase reaction product export simvastatin dihydroxy acid form, no gene assigned.
- H+ [extracellular space] + SN38 glucuronide [extracellular space] -> H+ [cytosol] + SN38 glucuronide [cytosol]. Glucuronate transport in via proton symport SN38 glucuronide, no gene assigned.
- SN-38 [cytosol] -> SN-38 [extracellular space]. beta-glucuronidase reaction product export SN-38 (active metabolite of irinotecan), no gene assigned.
- H+ [extracellular space] + sulfate [extracellular space] <-> H+ [cytosol] + sulfate [cytosol]. sulfate transport in via proton symport, no gene assigned.
- ATP [cytosol] + H2O [cytosol] + Spermidine [extracellular space] -> ADP [cytosol] + H+ [cytosol] + phosphate [cytosol] + Spermidine [cytosol]. spermidine transport via ABC system (EC 3.6.3.31), encoded by unknown genes and SAG0087_RS111500 and unknown gene and SAG0087_RS111490 and SAG0087_RS111495 and SAG0087_RS111485.
- H+ [extracellular space] + Sulfinpyrazone Glucuronide [extracellular space] -> H+ [cytosol] + Sulfinpyrazone Glucuronide [cytosol]. Glucuronate transport in via proton symport Sulfinpyrazone Glucuronide, no gene assigned.
- H+ [extracellular space] + Sulfinpyrazone Sulfone Glucuronide [extracellular space] -> H+ [cytosol] + Sulfinpyrazone Sulfone Glucuronide [cytosol]. Glucuronate transport in via proton symport Sulfinpyrazone Sulfone Glucuronide, no gene assigned.
- Sulfinpyrazone Sulfone [cytosol] -> Sulfinpyrazone Sulfone [extracellular space]. beta-glucuronidase reaction product export Sulfinpyrazone Sulfone, no gene assigned.
- Sulfinpyrazone [cytosol] -> Sulfinpyrazone [extracellular space]. beta-glucuronidase reaction product export Sulfinpyrazone, no gene assigned.
- H+ [extracellular space] + Sitagliptin M3 (Ether Glucuronide Conjugate Of A Hydroxylated Derivative) [extracellular space] -> H+ [cytosol] + Sitagliptin M3 (Ether Glucuronide Conjugate Of A Hydroxylated Derivative) [cytosol]. Glucuronate transport in via proton symport Sitagliptin M3 (Ether Glucuronide Conjugate Of A Hydroxylated Derivative), no gene assigned.
- H+ [extracellular space] + Sitagliptin M4 (N-Carbomyl Glucuronide Conjugate) [extracellular space] -> H+ [cytosol] + Sitagliptin M4 (N-Carbomyl Glucuronide Conjugate) [cytosol]. Glucuronate transport in via proton symport Sitagliptin M4 (N-Carbomyl Glucuronide Conjugate), no gene assigned.
- Sitagliptin [cytosol] -> Sitagliptin [extracellular space]. beta-glucuronidase reaction product export Sitagliptin, no gene assigned.
- H+ [extracellular space] + Succinate [extracellular space] <-> H+ [cytosol] + Succinate [cytosol]. succinate transport via proton symport, no gene assigned.
- Phosphoenolpyruvate [cytosol] + Sucrose [extracellular space] -> Pyruvate [cytosol] + Sucrose 6-phosphate [cytosol]. sucrose transport via PEP:Pyr PTS (EC 2.7.1.69), encoded by SAG0087_RS114045 and unknown gene and SAG0087_RS114045 and SAG0087_RS117380.
- S-4-Hydroxywarfarin Glucuronate [extracellular space] + H+ [extracellular space] -> S-4-Hydroxywarfarin Glucuronate [cytosol] + H+ [cytosol]. Glucuronate transport in via proton symport S-4-Hydroxywarfarin Glucuronate, no gene assigned.
- S-4-Hydroxywarfarin [cytosol] -> S-4-Hydroxywarfarin [extracellular space]. beta-glucuronidase reaction product export S-4-Hydroxywarfarin, no gene assigned.
- S-6-Hydroxywarfarin Glucuronate [extracellular space] + H+ [extracellular space] -> S-6-Hydroxywarfarin Glucuronate [cytosol] + H+ [cytosol]. Glucuronate transport in via proton symport S-6-Hydroxywarfarin Glucuronate, no gene assigned.
- S-6-Hydroxywarfarin [cytosol] -> S-6-Hydroxywarfarin [extracellular space]. beta-glucuronidase reaction product export S-6-Hydroxywarfarin, no gene assigned.
- H+ [extracellular space] + N-(2-Methyl-3-Chlorophenyl)-Anthranilic Acid [extracellular space] -> H+ [cytosol] + N-(2-Methyl-3-Chlorophenyl)-Anthranilic Acid [cytosol]. Glucuronate transport in via proton symport N-(2-Methyl-3-Chlorophenyl)-Anthranilic Acid, no gene assigned.
- H+ [extracellular space] + Troglitazone Glucuronide [extracellular space] -> H+ [cytosol] + Troglitazone Glucuronide [cytosol]. Glucuronate transport in via proton symport Troglitazone Glucuronide, no gene assigned.
- Troglitazone [cytosol] -> Troglitazone [extracellular space]. beta-glucuronidase reaction product export Troglitazone, no gene assigned.
- ATP [cytosol] + H2O [cytosol] + Thiamin [extracellular space] -> ADP [cytosol] + H+ [cytosol] + phosphate [cytosol] + Thiamin [cytosol]. thiamine transport via ABC system, encoded by 1154820.3.793.peg.
- H+ [extracellular space] + L-threonine [extracellular space] <-> H+ [cytosol] + L-threonine [cytosol]. L-threonine reversible transport via proton symport, no gene assigned.
- thiomethyl-sulphoxide-conjugate-acetaminophen [cytosol] -> thiomethyl-sulphoxide-conjugate-acetaminophen [extracellular space]. beta-glucuronidase reaction product export thiomethyl-sulphoxide-conjugate-acetaminophen, no gene assigned.
- Tolfenamic Acid 1A [cytosol] -> Tolfenamic Acid 1A [extracellular space]. beta-glucuronidase reaction product export Tolfenamic Acid 1A, no gene assigned.
- Tolfenamic Acid 1B [cytosol] -> Tolfenamic Acid 1B [extracellular space]. beta-glucuronidase reaction product export Tolfenamic Acid 1B, no gene assigned.
- Tolfenamic Acid 1X [cytosol] -> Tolfenamic Acid 1X [extracellular space]. beta-glucuronidase reaction product export Tolfenamic Acid 1X, no gene assigned.
- Tolfenamic Acid 2A [cytosol] -> Tolfenamic Acid 2A [extracellular space]. beta-glucuronidase reaction product export Tolfenamic Acid 2A, no gene assigned.
- Tolfenamic Acid 2 [cytosol] -> Tolfenamic Acid 2 [extracellular space]. beta-glucuronidase reaction product export Tolfenamic Acid 2, no gene assigned.
- Tolfenamic Acid 3 [cytosol] -> Tolfenamic Acid 3 [extracellular space]. beta-glucuronidase reaction product export Tolfenamic Acid 3, no gene assigned.
- Tolfenamic Acid 4 [cytosol] -> Tolfenamic Acid 4 [extracellular space]. beta-glucuronidase reaction product export Tolfenamic Acid 4, no gene assigned.
- H+ [extracellular space] + N-(2-Hydroxymethyl-3-Chlorophenyl)-Anthranilic Acid [extracellular space] -> H+ [cytosol] + N-(2-Hydroxymethyl-3-Chlorophenyl)-Anthranilic Acid [cytosol]. Glucuronate transport in via proton symport N-(2-Hydroxymethyl-3-Chlorophenyl)-Anthranilic Acid, no gene assigned.
- H+ [extracellular space] + N-(2-Hydroxymethyl-3-Chloro-4-Hydroxyphenyl)-Anthranilic Acid [extracellular space] -> H+ [cytosol] + N-(2-Hydroxymethyl-3-Chloro-4-Hydroxyphenyl)-Anthranilic Acid [cytosol]. Glucuronate transport in via proton symport N-(2-Hydroxymethyl-3-Chloro-4-Hydroxyphenyl)-Anthranilic Acid, no gene assigned.
- H+ [extracellular space] + N-(2-Formyl-3-Chlorophenyl) Anthranilic Acid [extracellular space] -> H+ [cytosol] + N-(2-Formyl-3-Chlorophenyl) Anthranilic Acid [cytosol]. Glucuronate transport in via proton symport N-(2-Formyl-3-Chlorophenyl) Anthranilic Acid, no gene assigned.
- H+ [extracellular space] + Tolfenamic Acid M4A [extracellular space] -> H+ [cytosol] + Tolfenamic Acid M4A [cytosol]. Glucuronate transport in via proton symport Tolfenamic Acid M4A, no gene assigned.
- H+ [extracellular space] + N-(2-Methyl-3- Chloro-4-Hydroxyphenyl)-Anthranilic Acid [extracellular space] -> H+ [cytosol] + N-(2-Methyl-3- Chloro-4-Hydroxyphenyl)-Anthranilic Acid [cytosol]. Glucuronate transport in via proton symport N-(2-Methyl-3- Chloro-4-Hydroxyphenyl)-Anthranilic Acid, no gene assigned.
- H+ [extracellular space] + Tolfenamic Acid M5A [extracellular space] -> H+ [cytosol] + Tolfenamic Acid M5A [cytosol]. Glucuronate transport in via proton symport Tolfenamic Acid M5A, no gene assigned.
- H+ [extracellular space] + Tolfenamic Acid M5B [extracellular space] -> H+ [cytosol] + Tolfenamic Acid M5B [cytosol]. Glucuronate transport in via proton symport Tolfenamic Acid M5B, no gene assigned.
- H+ [extracellular space] + N-(2-Carboxy-3-Chlorophenyl)-Anthranilic Acid [extracellular space] -> H+ [cytosol] + N-(2-Carboxy-3-Chlorophenyl)-Anthranilic Acid [cytosol]. Glucuronate transport in via proton symport N-(2-Carboxy-3-Chlorophenyl)-Anthranilic Acid, no gene assigned.
- H+ [extracellular space] + N-(2-Methyl-3-Chloro-4-Metoxyphenyl)-Anthranilic Acid [extracellular space] -> H+ [cytosol] + N-(2-Methyl-3-Chloro-4-Metoxyphenyl)-Anthranilic Acid [cytosol]. Glucuronate transport in via proton symport N-(2-Methyl-3-Chloro-4-Metoxyphenyl)-Anthranilic Acid, no gene assigned.
- Tolfenamic Acid [cytosol] -> Tolfenamic Acid [extracellular space]. beta-glucuronidase reaction product export Tolfenamic Acid, no gene assigned.
- H+ [extracellular space] + Telmisartan Glucuronide [extracellular space] -> H+ [cytosol] + Telmisartan Glucuronide [cytosol]. Glucuronate transport in via proton symport Telmisartan Glucuronide, no gene assigned.
- Telmisartan [cytosol] -> Telmisartan [extracellular space]. beta-glucuronidase reaction product export Telmisartan, no gene assigned.
- thiomethyl-conjugate-acetaminophen [cytosol] -> thiomethyl-conjugate-acetaminophen [extracellular space]. beta-glucuronidase reaction product export thiomethyl-conjugate-acetaminophen, no gene assigned.
- H+ [extracellular space] + Tolcapone N-Acetyl Amino Glucuronide [extracellular space] -> H+ [cytosol] + Tolcapone N-Acetyl Amino Glucuronide [cytosol]. Glucuronate transport in via proton symport Tolcapone N-Acetyl Amino Glucuronide, no gene assigned.
- Tolcapone N-Acetyl Amino Metabolite [cytosol] -> Tolcapone N-Acetyl Amino Metabolite [extracellular space]. beta-glucuronidase reaction product export Tolcapone N-Acetyl Amino Metabolite, no gene assigned.
- H+ [extracellular space] + Tolcapone Amine Glucuronide [extracellular space] -> H+ [cytosol] + Tolcapone Amine Glucuronide [cytosol]. Glucuronate transport in via proton symport Tolcapone Amine Glucuronide, no gene assigned.
- Tolcapone Amine Derivative [cytosol] -> Tolcapone Amine Derivative [extracellular space]. beta-glucuronidase reaction product export Tolcapone Amine Derivative, no gene assigned.
- H+ [extracellular space] + Tolcapone 3-Beta-D-Glucuronide [extracellular space] -> H+ [cytosol] + Tolcapone 3-Beta-D-Glucuronide [cytosol]. Glucuronate transport in via proton symport Tolcapone 3-Beta-D-Glucuronide, no gene assigned.
- Tolcapone [cytosol] -> Tolcapone [extracellular space]. beta-glucuronidase reaction product export Tolcapone?è, no gene assigned.
- Tempol Hydroxylamine [cytosol] -> Tempol Hydroxylamine [extracellular space]. beta-glucuronidase reaction product export Tempol Hydroxylamine, no gene assigned.
- H+ [extracellular space] + Tempol 1-O-Glucuronide And 4-O-Glucoside [extracellular space] -> H+ [cytosol] + Tempol 1-O-Glucuronide And 4-O-Glucoside [cytosol]. Glucuronate transport in via proton symport Tempol 1-O-Glucuronide And 4-O-Glucoside, no gene assigned.
- H+ [extracellular space] + Tempol 4-O-Glucuronide [extracellular space] -> H+ [cytosol] + Tempol 4-O-Glucuronide [cytosol]. Glucuronate transport in via proton symport Tempol 4-O-Glucuronide, no gene assigned.
- Tempol 4-O-Glucoside [cytosol] -> Tempol 4-O-Glucoside [extracellular space]. beta-glucuronidase reaction product export Tempol 4-O-Glucoside, no gene assigned.
- Phosphoenolpyruvate [cytosol] + Trehalose [extracellular space] -> Pyruvate [cytosol] + alpha,alpha-Trehalose 6-phosphate [cytosol]. trehalose transport via PEP:Pyr PTS (EC 2.7.1.69), encoded by SAG0087_RS117380 and SAG0087_RS120880 and SAG0087_RS120880 and unknown gene.
- H+ [extracellular space] + L-tryptophan [extracellular space] <-> H+ [cytosol] + L-tryptophan [cytosol]. L-tryptophan reversible transport via proton symport, no gene assigned.
- H+ [extracellular space] + thiomethyl-sulphoxide-acetaminophen-glucuronide [extracellular space] -> H+ [cytosol] + thiomethyl-sulphoxide-acetaminophen-glucuronide [cytosol]. Glucuronate transport in via proton symport thiomethyl-sulphoxide-acetaminophen-glucuronide, no gene assigned.
- H+ [extracellular space] + L-tyrosine [extracellular space] <-> H+ [cytosol] + L-tyrosine [cytosol]. L-tyrosine reversible transport via proton symport, no gene assigned.
- H+ [extracellular space] + uracil [extracellular space] -> H+ [cytosol] + uracil [cytosol]. uracil transport in via proton symport, encoded by SAG0087_RS111335.
- ATP [cytosol] + H2O [cytosol] + L-valine [extracellular space] -> ADP [cytosol] + H+ [cytosol] + phosphate [cytosol] + L-valine [cytosol]. L-valine transport via ABC system, encoded by 1154820.3.1382_24.peg or 1154820.3.1383_25.peg or 1154820.3.1384_26.peg or 1154820.3.1385_23.peg or 1154820.3.1386_22.peg.
- H+ [extracellular space] + L-valine [extracellular space] <-> H+ [cytosol] + L-valine [cytosol]. L-valine reversible transport via proton symport, encoded by SAG0087_RS119530 or SAG0087_RS114320.
- Sodium [extracellular space] + L-valine [extracellular space] -> Sodium [cytosol] + L-valine [cytosol]. L-Valine Transport in via Sodium Symport, encoded by 1154820.3.1437_27.peg.
- H+ [extracellular space] + Xanthine [extracellular space] -> H+ [cytosol] + Xanthine [cytosol]. xanthine transport in via proton symport, encoded by 1154820.3.1998.peg.
- Chloride [extracellular space] <-> Chloride [cytosol]. Major Facilitator(MFS) TCDB:2.A.1.14.6, encoded by SAG0087_RS120430 or SAG0087_RS111155.
- 1,4-Dihydroxy-2-naphthoate [extracellular space] <-> 1,4-Dihydroxy-2-naphthoate [cytosol]. Transport of 1,4-Dihydroxy-2-naphthoate, hypothetical reaction, no gene assigned.
- Cadmium [cytosol] + H+ [extracellular space] + potassium [extracellular space] <-> Cadmium [extracellular space] + H+ [cytosol] + potassium [cytosol]. cadmium transport out via antiport, reversible, encoded by SAG0087_RS120260.
- potassium [extracellular space] <-> potassium [cytosol]. potassium transport via uniport reversible (facilitated diffusion), no gene assigned.
- H+ [extracellular space] + potassium [cytosol] -> H+ [cytosol] + potassium [extracellular space]. potassium proton antiporter irreversible, encoded by (SAG0087_RS114535 or SAG0087_RS114350) or (SAG0087_RS114345 or SAG0087_RS114540).
- H+ [extracellular space] + potassium [extracellular space] + Zinc [cytosol] <-> H+ [cytosol] + potassium [cytosol] + Zinc [extracellular space]. Zinc transport out via antiport, encoded by SAG0087_RS120260.
- ATP [cytosol] + H2O [cytosol] + Zinc [extracellular space] -> ADP [cytosol] + H+ [cytosol] + phosphate [cytosol] + Zinc [cytosol]. zinc transport via ABC system (EC 3.6.3.5), encoded by unknown gene and SAG0087_RS121030 and SAG0087_RS121035.
- ATP [cytosol] + Cu2+ [extracellular space] + H2O [cytosol] -> ADP [cytosol] + Cu2+ [cytosol] + H+ [cytosol] + phosphate [cytosol]. Copper transport via ABC system (EC 3.6.3.4), encoded by SAG0087_RS112890.
- ATP [cytosol] + Cu2+ [cytosol] + H2O [cytosol] -> ADP [cytosol] + Cu2+ [extracellular space] + H+ [cytosol] + phosphate [cytosol]. Copper export via ATPase (EC 3.6.3, 3.6.3.4), encoded by SAG0087_RS112890.
- H+ [extracellular space] + Hesperetin 3-O-Glucuronide (Aglycone Of Hesperidin) [extracellular space] -> H+ [cytosol] + Hesperetin 3-O-Glucuronide (Aglycone Of Hesperidin) [cytosol]. Glucuronate transport in via proton symport Hesperetin 3-O-Glucuronide (Aglycone Of Hesperidin), no gene assigned.
- Hesperetin 3-O-Glucuronide (Aglycone Of Hesperidin) [cytosol] -> Hesperetin 3-O-Glucuronide (Aglycone Of Hesperidin) [extracellular space]. beta-glucuronidase reaction product export Hesperetin 3-O-Glucuronide (Aglycone Of Hesperidin), no gene assigned.
- H+ [extracellular space] + Hesperetin 7-O-Glucuronide (Aglycone Of Hesperidin) [extracellular space] -> H+ [cytosol] + Hesperetin 7-O-Glucuronide (Aglycone Of Hesperidin) [cytosol]. Glucuronate transport in via proton symport Hesperetin 7-O-Glucuronide (Aglycone Of Hesperidin), no gene assigned.
- Hesperetin 7-O-Glucuronide (Aglycone Of Hesperidin) [cytosol] -> Hesperetin 7-O-Glucuronide (Aglycone Of Hesperidin) [extracellular space]. beta-glucuronidase reaction product export Hesperetin 7-O-Glucuronide (Aglycone Of Hesperidin), no gene assigned.
- ATP [cytosol] + H2O [cytosol] + magnesium [extracellular space] -> ADP [cytosol] + H+ [cytosol] + magnesium [cytosol] + phosphate [cytosol]. magnesium transport via ABC system (EC 3.6.3.2), no gene assigned.
- magnesium [cytosol] <-> magnesium [extracellular space]. magnesium transport in/out via permease (no H+), encoded by SAG0087_RS113970 or SAG0087_RS0110945 or SAG0087_RS120165.
- ATP [cytosol] + H2O [cytosol] + D-ribose [cytosol] -> ADP [cytosol] + H+ [cytosol] + phosphate [cytosol] + D-ribose [extracellular space]. D-ribose transport out via ABC system, encoded by SAG0087_RS119370 and SAG0087_RS119375 and SAG0087_RS119365 and SAG0087_RS119380.
- ATP [cytosol] + H2O [cytosol] + D-ribose [extracellular space] -> ADP [cytosol] + H+ [cytosol] + phosphate [cytosol] + D-ribose [cytosol]. D-ribose transport via ABC system (EC 3.6.3.17), encoded by SAG0087_RS119370 and SAG0087_RS119375 and SAG0087_RS119365 and SAG0087_RS119380.
- H+ [extracellular space] + N-(2-Methyl-3-Chloro-5-Hydroxyphenyl)-Anthranilic Acid [extracellular space] -> H+ [cytosol] + N-(2-Methyl-3-Chloro-5-Hydroxyphenyl)-Anthranilic Acid [cytosol]. Glucuronate transport in via proton symport N-(2-Methyl-3-Chloro-5-Hydroxyphenyl)-Anthranilic Acid, no gene assigned.
- N-(2-Methyl-3-Chloro-5-Hydroxyphenyl)-Anthranilic Acid [cytosol] -> N-(2-Methyl-3-Chloro-5-Hydroxyphenyl)-Anthranilic Acid [extracellular space]. beta-glucuronidase reaction product export N-(2-Methyl-3-Chloro-5-Hydroxyphenyl)-Anthranilic Acid, no gene assigned.